One subsystem of AGORA2 Pseudomonas aeruginosa M18, a genome-scale metabolic model of Pseudomonas aeruginosa M18, version 2.01: 6 reactions and 2 genes.
Reactions are grouped by the subsystem they have in other AGORA2 strains.

reaction | equation | compartment | EC | gene rule | PMID
Dihydrouracil Dehydrogenase (NADP) (5,6-dihydro-fluorouracil) | 5,6-Dihydro-5-fluorouracil + Nicotinamide adenine dinucleotide phosphate ⇌ 5-Fluorouracil + proton + Nicotinamide adenine dinucleotide phosphate - reduced | cytoplasm | - | 941193.4.459_36.peg | -
Glycerone Phosphate Phosphohydrolase (Fostamatinib), periplasmatic | O2 [periplasm] + R788 (Fostamatinib) [periplasm] → Carbon dioxide [periplasm] + proton [cytoplasm] + hydrogenphosphate [cytoplasm] + R406 [periplasm] | several | - | - | -
Cytochrome Cbb3 oxidase (Ubiquinol), periplasmatic | 4 proton [cytoplasm] + 0.5 O2 [cytoplasm] + Ubiquinol-8 [cytoplasm] → Water [cytoplasm] + 4 proton [periplasm] + Ubiquinone-8 [cytoplasm] | several | - | - | -
Cytosine Deaminase (5-Fluorocytosine) | 5-Fluorocytosine + Water + proton → 5-Fluorouracil + Ammonium | cytoplasm | - | 941193.4.456.peg | -
H+/K+ Gastric/Non-Gastric P-ATPase And ABC ATPase, periplasmatic | ATP [cytoplasm] + Water [cytoplasm] + potassium [periplasm] → ADP [cytoplasm] + proton [periplasm] + potassium [cytoplasm] + hydrogenphosphate [cytoplasm] | several | 3.6.3.10, 3.6.3.12 | - | -
NAD(P) transhydrogenase, periplasmatic | 2 proton [periplasm] + Nicotinamide adenine dinucleotide - reduced [cytoplasm] + Nicotinamide adenine dinucleotide phosphate [cytoplasm] → 2 proton [cytoplasm] + Nicotinamide adenine dinucleotide [cytoplasm] + Nicotinamide adenine dinucleotide phosphate - reduced [cytoplasm] | several | 1.6.1.1 | - | -

Subsystem: Drug metabolism